Gluconeogenesis in Homo sapiens
Subsystem of S1SBMLmodel (Benjamin-Reyes-S/Constraint_Based_Models_statistics-comparison), a genome-scale metabolic model of Homo sapiens. It holds 3 reactions and 4 genes.

- H2O + D-Glucose 6-phosphate => Orthophosphate + D-Glucose in the cytosol. G6PPer alpha-D-Glucose 6-phosphate + H2O --> alpha-D-Glucose + Orthophosphate (EC 3.1.3.9, 3.1.3.1, 3.1.3.104, 3.1.3.2, 3.1.3.23, 3.1.3.25, 3.1.3.29, 3.1.3.58), encoded by G6PC1. Closed in the default model.
- H2O + D-Fructose 1,6-bisphosphate => Orthophosphate + D-Fructose 6-phosphate in the cytosol. FBP beta-D-Fructose 1,6-bisphosphate + H2O --> beta-D-Fructose 6-phosphate + Orthophosphate (EC 3.1.3.11), encoded by FBP1 or FBP2. Closed in the default model.
- Oxaloacetate + GTP => CO2 + Phosphoenolpyruvate + GDP in the cytosol. PEPCK GTP + oxaloacetate --> GDP + phosphoenolpyruvate + CO2 (EC 4.1.1.32), encoded by PCK1.

Genes: G6PC1, FBP1, FBP2, PCK1